Pathway: Metabolic pathways - Pseudoalteromonas sp. LC2018020214 (part 6 of 7)
KEGG pathway pslc01100
Organism: Pseudoalteromonas sp. LC2018020214 (Prokaryotes > Bacteria > other Gammaproteobacteria > Pseudoalteromonas)
Projected from a reference pathway through KEGG orthologs, so not all of it need apply to this organism.

## Further reactions
* Adenosine <=> Adenine. Adenosine + Orthophosphate <=> Adenine + alpha-D-Ribose 1-phosphate (R01561, EC 2.4.2.1). Catalysed by purine-nucleoside phosphorylase: deoD; purine-nucleoside/S-methyl-5'-thioadenosine phosphorylase / adenosine deaminase: pgeF; purine/pyrimidine-nucleoside phosphorylase: JG479_12495.
* AMP <=> Adenine. AMP + Diphosphate <=> Adenine + 5-Phospho-alpha-D-ribose 1-diphosphate (R00190, EC 2.4.2.7). Catalysed by adenine phosphoribosyltransferase: apt (JG479_09925).
* ATP <=> AMP. ATP + H2O <=> AMP + Diphosphate (R00087, EC 3.6.1.9). Catalysed by nucleoside triphosphate diphosphatase: mazG.
* ATP <=> 3',5'-Cyclic AMP. ATP <=> 3',5'-Cyclic AMP + Diphosphate (R00089, EC 4.6.1.1). Catalysed by adenylate cyclase: JG479_02245.
* 3',5'-Cyclic AMP <=> AMP. 3',5'-Cyclic AMP + H2O <=> AMP (R00191, EC 3.1.4.53). Catalysed by 3',5'-cyclic-AMP phosphodiesterase: JG479_13855.
* dATP <=> dADP. dATP + Pyruvate <=> dADP + Phosphoenolpyruvate (R01138, EC 2.7.1.40). Catalysed by pyruvate kinase: pyk.
* dADP <=> dAMP. ATP + dAMP <=> ADP + dADP (R01547, EC 2.7.4.3). Catalysed by adenylate kinase: adk.
* dAMP <=> Deoxyadenosine. dAMP + H2O <=> Deoxyadenosine + Orthophosphate (R02088, EC 3.1.3.5). Catalysed by 5'/3'-nucleotidase: surE; 5'-nucleotidase / UDP-sugar diphosphatase: JG479_11720, JG479_18000.
* Deoxyadenosine <=> Deoxyinosine. Deoxyadenosine + H2O <=> Deoxyinosine + Ammonia (R02556, EC 3.5.4.4). Catalysed by adenosine deaminase: add.
* Deoxyadenosine <=> Adenine. Deoxyadenosine + Orthophosphate <=> Adenine + 2-Deoxy-D-ribose 1-phosphate (R02557, EC 2.4.2.1). Catalysed by purine-nucleoside phosphorylase: deoD.
* L-Methionine <=> Methanethiol. L-Methionine + H2O <=> Methanethiol + Ammonia + 2-Oxobutanoate (R00654, EC 4.4.1.11). Catalysed by methionine-gamma-lyase: megL (JG479_05165).
* L-Methionine <=> L-Methionine S-oxide. L-Methionine + Thioredoxin disulfide + H2O <=> L-Methionine S-oxide + Thioredoxin (R02025, EC 1.8.4.14). Catalysed by L-methionine (R)-S-oxide reductase: JG479_08510, JG479_11435.
* Cob(I)yrinate a,c diamide <=> Adenosyl cobyrinate a,c diamide. Cob(I)yrinate a,c diamide + ATP <=> Adenosyl cobyrinate a,c diamide + Triphosphate (R05220, EC 2.5.1.17). Catalysed by cob(I)alamin adenosyltransferase: cobO.
* 1-(5'-Phosphoribosyl)-5-amino-4-imidazolecarboxamide <=> 5-Amino-4-imidazolecarboxyamide. 1-(5'-Phosphoribosyl)-5-amino-4-imidazolecarboxamide + Diphosphate <=> 5-Amino-4-imidazolecarboxyamide + 5-Phospho-alpha-D-ribose 1-diphosphate (R04378, EC 2.4.2.7). Catalysed by adenine phosphoribosyltransferase: apt.
* IMP <=> Inosine. ATP + Inosine <=> ADP + IMP (R01131, EC 2.7.1.73). Catalysed by inosine kinase: JG479_12740.
* Hypoxanthine <=> Deoxyinosine. Deoxyinosine + Orthophosphate <=> Hypoxanthine + 2-Deoxy-D-ribose 1-phosphate (R02748, EC 2.4.2.1). Catalysed by purine-nucleoside phosphorylase: deoD.
* Dimethylallyl diphosphate <=> tRNA containing 6-isopentenyladenosine. Dimethylallyl diphosphate + tRNA adenine <=> Diphosphate + tRNA containing 6-isopentenyladenosine (R01122, EC 2.5.1.75). Catalysed by tRNA dimethylallyltransferase: miaA (JG479_14905).
* 3-Methyl-2-oxobutanoic acid <=> L-Valine. L-Valine + Pyruvate <=> 3-Methyl-2-oxobutanoic acid + L-Alanine (R01215, EC 2.6.1.66). Catalysed by valine--pyruvate aminotransferase: JG479_08665; alanine-synthesizing transaminase: JG479_06860.
* 3-Methyl-2-oxobutanoic acid <=> L-Valine. L-Valine + H2O + NAD+ <=> 3-Methyl-2-oxobutanoic acid + Ammonia + NADH + H+ (R01434, EC 1.4.1.9). Catalysed by leucine dehydrogenase: JG479_10040.
* 3-Methyl-2-oxobutanoic acid <=> [Dihydrolipoyllysine-residue (2-methylpropanoyl)transferase] S-(2-methylpropanoyl)dihydrolipoyllysine. 3-Methyl-2-oxobutanoic acid + Enzyme N6-(lipoyl)lysine <=> [Dihydrolipoyllysine-residue (2-methylpropanoyl)transferase] S-(2-methylpropanoyl)dihydrolipoyllysine + CO2 (R01701, EC 1.2.4.4). Catalysed by 2-oxoisovalerate dehydrogenase E1 component subunit alpha: JG479_08275; 2-oxoisovalerate dehydrogenase E1 component subunit beta: JG479_08270.
* 2-Oxobutanoate <=> 2-(alpha-Hydroxypropyl)thiamine diphosphate. 2-Oxobutanoate + Thiamin diphosphate <=> 2-(alpha-Hydroxypropyl)thiamine diphosphate + CO2 (R10996, EC 1.2.4.4). Catalysed by 2-oxoisovalerate dehydrogenase E1 component subunit alpha: JG479_08275; 2-oxoisovalerate dehydrogenase E1 component subunit beta: JG479_08270.
* 2-(alpha-Hydroxypropyl)thiamine diphosphate <=> Enzyme N6-(S-propyldihydrolipoyl)lysine. 2-(alpha-Hydroxypropyl)thiamine diphosphate + Enzyme N6-(lipoyl)lysine <=> Enzyme N6-(S-propyldihydrolipoyl)lysine + Thiamin diphosphate (R10997, EC 1.2.4.4). Catalysed by 2-oxoisovalerate dehydrogenase E1 component subunit alpha: JG479_08275; 2-oxoisovalerate dehydrogenase E1 component subunit beta: JG479_08270.
* (S)-3-Methyl-2-oxopentanoic acid <=> L-Isoleucine. L-Isoleucine + NAD+ + H2O <=> (S)-3-Methyl-2-oxopentanoic acid + Ammonia + NADH + H+ (R02196, EC 1.4.1.9). Catalysed by leucine dehydrogenase: JG479_10040.
* (S)-3-Methyl-2-oxopentanoic acid <=> [Dihydrolipoyllysine-residue (2-methylpropanoyl)transferase] S-(2-methylbutanoyl)dihydrolipoyllysine. (S)-3-Methyl-2-oxopentanoic acid + Enzyme N6-(lipoyl)lysine <=> [Dihydrolipoyllysine-residue (2-methylpropanoyl)transferase] S-(2-methylbutanoyl)dihydrolipoyllysine + CO2 (R04225, EC 1.2.4.4). Catalysed by 2-oxoisovalerate dehydrogenase E1 component subunit alpha: JG479_08275; 2-oxoisovalerate dehydrogenase E1 component subunit beta: JG479_08270.
* (S)-2-Methylbutanoyl-CoA <=> [Dihydrolipoyllysine-residue (2-methylpropanoyl)transferase] S-(2-methylbutanoyl)dihydrolipoyllysine. (S)-2-Methylbutanoyl-CoA + Enzyme N6-(dihydrolipoyl)lysine <=> CoA + [Dihydrolipoyllysine-residue (2-methylpropanoyl)transferase] S-(2-methylbutanoyl)dihydrolipoyllysine (R03174, EC 2.3.1.168). Catalysed by 2-oxoisovalerate dehydrogenase E2 component (dihydrolipoyl transacylase): JG479_08265.
* alpha-D-Glucose <=> D-Fructose (R00878, EC 5.3.1.5). Catalysed by xylose isomerase: xylA (JG479_08915).
* D-Fructose <=> D-Fructose 6-phosphate. ATP + D-Fructose <=> ADP + D-Fructose 6-phosphate (R00760, EC 2.7.1.4). Catalysed by fructokinase: JG479_14200, JG479_18725, JG479_18775.
* D-Fructose 1-phosphate <=> Glycerone phosphate. D-Fructose 1-phosphate <=> Glycerone phosphate + D-Glyceraldehyde (R02568, EC 4.1.2.13). Catalysed by fructose-bisphosphate aldolase, class II: fbaA, JG479_12970.
* alpha-D-Glucose <=> beta-D-Glucose (R01602, EC 5.1.3.3). Catalysed by aldose 1-epimerase: JG479_00905, JG479_08935.
* beta-D-Glucose <=> beta-D-Glucose 6-phosphate. ATP + beta-D-Glucose <=> ADP + beta-D-Glucose 6-phosphate (R01600, EC 2.7.1.2). Catalysed by glucokinase: glk.
* alpha-D-Glucose <=> Dextrin. Dextrin + H2O <=> D-Glucose + Dextrin (R01791, EC 3.2.1.3). Catalysed by glucoamylase: JG479_07045.
* alpha-D-Glucose 6-phosphate <=> alpha-D-Glucose. Protein N(pi)-phospho-L-histidine + D-Glucose <=> Protein histidine + alpha-D-Glucose 6-phosphate (R02738, EC 2.7.1.199). Catalysed by sugar PTS system EIIA component: JG479_06920.
* CTP <=> CMP. CTP + H2O <=> CMP + Diphosphate (R00515, EC 3.6.1.9, 3.6.1.-). Catalysed by nucleoside triphosphate diphosphatase: mazG; nucleoside triphosphate pyrophosphatase: maf (JG479_02135).
* CMP <=> Cytosine. CMP + H2O <=> Cytosine + D-Ribose 5-phosphate (R00510, EC 3.2.2.10). Catalysed by pyrimidine/purine-5'-nucleotide nucleosidase: JG479_17200.
* CMP <=> Cytidine. CMP + H2O <=> Cytidine + Orthophosphate (R00511, EC 3.1.3.5, 3.1.3.-). Catalysed by 5'/3'-nucleotidase: surE; pyrimidine 5'-nucleotidase: yjjG (JG479_03185); 5'-nucleotidase / UDP-sugar diphosphatase: JG479_11720, JG479_18000.
* Cytidine <=> Uridine. Cytidine + H2O <=> Uridine + Ammonia (R01878, EC 3.5.4.5). Catalysed by cytidine deaminase: cdd (JG479_18135).
* Cytidine <=> Cytosine. Cytidine + Orthophosphate <=> Cytosine + alpha-D-Ribose 1-phosphate (R02296, EC 2.4.2.2). Catalysed by purine/pyrimidine-nucleoside phosphorylase: JG479_12495.
* CMP <=> Cytidine. ATP + Cytidine <=> ADP + CMP (R00513, EC 2.7.1.48). Catalysed by uridine kinase: udk (JG479_19790).
* CMP <=> Cytidine. UTP + Cytidine <=> UDP + CMP (R00516). Catalysed by uridine kinase: udk.
* CMP <=> Cytidine. GTP + Cytidine <=> GDP + CMP (R00517, EC 2.7.1.48). Catalysed by uridine kinase: udk.
* CMP <=> Cytidine. dATP + Cytidine <=> dADP + CMP (R01548). Catalysed by uridine kinase: udk.
* CMP <=> Cytidine. dGTP + Cytidine <=> dGDP + CMP (R02091). Catalysed by uridine kinase: udk.
* CMP <=> Cytidine. dCTP + Cytidine <=> dCDP + CMP (R02371). Catalysed by uridine kinase: udk.
* CMP <=> Cytidine. dUTP + Cytidine <=> dUDP + CMP (R02372). Catalysed by uridine kinase: udk.
* CDP <=> CMP. ATP + CMP <=> ADP + CDP (R00512, EC 2.7.4.25). Catalysed by CMP/dCMP kinase: cmk (JG479_07450).
* dCTP <=> dUTP. dCTP + H2O <=> dUTP + Ammonia (R02325, EC 3.5.4.13). Catalysed by dCTP deaminase: dcd (JG479_06840).
* dUDP <=> dUMP. ATP + dUMP <=> ADP + dUDP (R02098, EC 2.7.4.9). Catalysed by dTMP kinase: JG479_06480.
* Glutaconyl-1-CoA <=> Crotonoyl-CoA. Glutaconyl-1-CoA <=> Crotonoyl-CoA + CO2 (R03028, EC 1.3.8.6, 7.2.4.5). Catalysed by carboxybiotin decarboxylase: JG479_13480.
* L-Serine <=> Dehydroalanine. L-Serine <=> Dehydroalanine + H2O (R00590, EC 4.3.1.17). Catalysed by L-serine dehydratase: JG479_10060.
* L-Serine <=> 5,10-Methylenetetrahydromethanopterin. L-Serine + 5,6,7,8-Tetrahydromethanopterin <=> 5,10-Methylenetetrahydromethanopterin + Glycine + H2O (R09099, EC 2.1.2.1). Catalysed by glycine hydroxymethyltransferase: JG479_12860.
* N-Acetyl-D-glucosamine <=> N-Acetyl-alpha-D-glucosamine 1-phosphate. N-Acetyl-D-glucosamine + ATP <=> N-Acetyl-alpha-D-glucosamine 1-phosphate + ADP (R08968, EC 2.7.1.162, 2.7.1.-). Catalysed by N-acetylmuramate 1-kinase: JG479_02615.
* Chitobiose <=> N-Acetyl-D-glucosamine. Chitobiose + H2O <=> 2 N-Acetyl-D-glucosamine (R00022, EC 3.2.1.52). Catalysed by beta-N-acetylhexosaminidase: JG479_16600.
* Uroporphyrinogen I <=> Coproporphyrinogen I. Uroporphyrinogen I <=> Coproporphyrinogen I + 4 CO2 (R04972, EC 4.1.1.37). Catalysed by uroporphyrinogen decarboxylase: hemE.
* Heme <=> Heme O. Heme + H2O + trans,trans-Farnesyl diphosphate <=> Heme O + Diphosphate (R07411, EC 2.5.1.141). Catalysed by heme o synthase: JG479_12070, JG479_15750.
* Heme O <=> Heme A. Heme O + H2O + 2 Acceptor <=> Heme A + 2 Reduced acceptor (R07412, EC 1.17.99.9). Catalysed by heme a synthase: JG479_15755.
* Hydroxyproline <=> L-1-Pyrroline-3-hydroxy-5-carboxylate. Hydroxyproline + NAD+ <=> L-1-Pyrroline-3-hydroxy-5-carboxylate + NADH + H+ (R03291, EC 1.5.1.2). Catalysed by pyrroline-5-carboxylate reductase: JG479_13935.
* Hydroxyproline <=> L-1-Pyrroline-3-hydroxy-5-carboxylate. Hydroxyproline + NADP+ <=> L-1-Pyrroline-3-hydroxy-5-carboxylate + NADPH + H+ (R03293, EC 1.5.1.2). Catalysed by pyrroline-5-carboxylate reductase: JG479_13935.
* alpha-D-Ribose 1-phosphate <=> D-Ribose 5-phosphate (R01057, EC 5.4.2.2, 5.4.2.7). Catalysed by phosphoglucomutase: JG479_08285; phosphopentomutase: JG479_19785.
* UMP <=> UTP. UTP + H2O <=> UMP + Diphosphate (R00662, EC 3.6.1.9, 3.6.1.-). Catalysed by nucleoside triphosphate diphosphatase: mazG; nucleoside triphosphate pyrophosphatase: maf.
* UMP <=> Uridine. UMP + H2O <=> Uridine + Orthophosphate (R00963, EC 3.1.3.5, 3.1.3.-). Catalysed by 5'/3'-nucleotidase: surE; pyrimidine 5'-nucleotidase: yjjG; 5'-nucleotidase / UDP-sugar diphosphatase: JG479_11720, JG479_18000.
* UMP <=> Uracil. UMP + Diphosphate <=> Uracil + 5-Phospho-alpha-D-ribose 1-diphosphate (R00966, EC 2.4.2.9). Catalysed by uracil phosphoribosyltransferase: upp (JG479_17675).
* UMP <=> Uridine. UTP + Uridine <=> UDP + UMP (R00967). Catalysed by uridine kinase: udk.
* UMP <=> Uridine. GTP + Uridine <=> GDP + UMP (R00968, EC 2.7.1.48). Catalysed by uridine kinase: udk.
* UMP <=> Uridine. ITP + Uridine <=> IDP + UMP (R00970). Catalysed by uridine kinase: udk.
* UMP <=> Uridine. dGTP + Uridine <=> dGDP + UMP (R01880). Catalysed by uridine kinase: udk.
* UMP <=> Uridine. dTTP + Uridine <=> dTDP + UMP (R02097). Catalysed by uridine kinase: udk.
* UMP <=> Uridine. dCTP + Uridine <=> dCDP + UMP (R02327). Catalysed by uridine kinase: udk.
* UMP <=> Uridine. dUTP + Uridine <=> dUDP + UMP (R02332). Catalysed by uridine kinase: udk.
* UMP <=> Uracil. UMP + H2O <=> Uracil + D-Ribose 5-phosphate (R12955, EC 3.2.2.10). Catalysed by pyrimidine/purine-5'-nucleotide nucleosidase: JG479_17200.
* Riboflavin <=> FMN. FMN + H2O <=> Riboflavin + Orthophosphate (R00548, EC 3.1.3.102). Catalysed by FMN hydrolase / 5-amino-6-(5-phospho-D-ribitylamino)uracil phosphatase: JG479_16040.
* Thiamin diphosphate <=> Thiamin monophosphate. Thiamin diphosphate + H2O <=> Thiamin monophosphate + Orthophosphate (R00615, EC 3.6.1.-). Catalysed by ribosome biogenesis GTPase / thiamine phosphate phosphatase: rsgA.
* Thiamin diphosphate <=> Thiamin triphosphate. Thiamin diphosphate + ADP <=> Thiamin triphosphate + AMP (R11319, EC 2.7.4.3). Catalysed by adenylate kinase: adk.
* Inositol 1-phosphate <=> myo-Inositol. Inositol 1-phosphate + H2O <=> myo-Inositol + Orthophosphate (R01185, EC 3.1.3.25). Catalysed by myo-inositol-1(or 4)-monophosphatase: suhB.
* Menaquinone <=> Menaquinol. Menaquinone + H+ + NADH <=> Menaquinol + NAD+ (R02964, EC 1.6.5.2). Catalysed by NAD(P)H dehydrogenase (quinone): wrbA (JG479_10220).
* 2-Polyprenyl-6-methoxyphenol <=> 2-Polyprenyl-6-methoxy-1,4-benzoquinone. 2-Polyprenyl-6-methoxyphenol + Oxygen <=> 2-Polyprenyl-6-methoxy-1,4-benzoquinone + H2O (R08773, EC 1.14.13.-). Catalysed by 2-octaprenyl-6-methoxyphenol hydroxylase: ubiH.
* 2-Polyprenyl-6-methoxy-1,4-benzoquinone <=> 2-Polyprenyl-3-methyl-6-methoxy-1,4-benzoquinone. 2-Polyprenyl-6-methoxy-1,4-benzoquinone + S-Adenosyl-L-methionine <=> 2-Polyprenyl-3-methyl-6-methoxy-1,4-benzoquinone + S-Adenosyl-L-homocysteine (R08774). Catalysed by demethylmenaquinone methyltransferase / 2-methoxy-6-polyprenyl-1,4-benzoquinol methylase: ubiE.
* 2-Polyprenyl-3-methyl-6-methoxy-1,4-benzoquinone <=> 2-Polyprenyl-3-methyl-5-hydroxy-6-methoxy-1,4-benzoquinone. 2-Polyprenyl-3-methyl-6-methoxy-1,4-benzoquinone + Reduced acceptor + Oxygen <=> 2-Polyprenyl-3-methyl-5-hydroxy-6-methoxy-1,4-benzoquinone + Acceptor + H2O (R08775, EC 1.14.13.-). Catalysed by 3-demethoxyubiquinol 3-hydroxylase: JG479_10825.
* Links Ubiquinol and Ubiquinone. 2 Ubiquinol + Oxygen + 4 H+ <=> 2 Ubiquinone + 2 H2O + 4 H+ (R11325, EC 7.1.1.7). Catalysed by cytochrome bd ubiquinol oxidase subunit I: JG479_05295; cytochrome bd ubiquinol oxidase subunit II: cydB (JG479_05290).
* Links Ubiquinol and Ubiquinone. 2 Ubiquinol + Oxygen + 8 H+ <=> 2 Ubiquinone + 2 H2O + 8 H+ (R11335, EC 7.1.1.3). Catalysed by cytochrome o ubiquinol oxidase subunit II: cyoA (JG479_12090); cytochrome o ubiquinol oxidase subunit I: cyoB (JG479_12085).
* meso-2,6-Diaminoheptanedioate <=> UDP-N-acetylmuramoyl-L-alanyl-gamma-D-glutamyl-meso-2,6-diaminopimelate. ATP + UDP-N-acetylmuramoyl-L-alanyl-D-glutamate + meso-2,6-Diaminoheptanedioate <=> ADP + Orthophosphate + UDP-N-acetylmuramoyl-L-alanyl-gamma-D-glutamyl-meso-2,6-diaminopimelate (R02788, EC 6.3.2.13). Catalysed by UDP-N-acetylmuramoyl-L-alanyl-D-glutamate--2,6-diaminopimelate ligase: murE (JG479_03125).
* UDP-N-acetylmuramoyl-L-alanyl-gamma-D-glutamyl-meso-2,6-diaminopimelate <=> UDP-N-acetylmuramoyl-L-alanyl-D-glutamyl-6-carboxy-L-lysyl-D-alanyl-D-alanine. ATP + UDP-N-acetylmuramoyl-L-alanyl-gamma-D-glutamyl-meso-2,6-diaminopimelate + D-Alanyl-D-alanine <=> ADP + Orthophosphate + UDP-N-acetylmuramoyl-L-alanyl-D-glutamyl-6-carboxy-L-lysyl-D-alanyl-D-alanine (R04617, EC 6.3.2.10). Catalysed by UDP-N-acetylmuramoyl-tripeptide--D-alanyl-D-alanine ligase: murF (JG479_03130).
* UDP-N-acetylmuramoyl-L-alanyl-D-glutamyl-6-carboxy-L-lysyl-D-alanyl-D-alanine <=> Undecaprenyl-diphospho-N-acetylmuramoyl-L-alanyl-D-glutamyl-meso-2,6-diaminopimeloyl-D-alanyl-D-alanine. UDP-N-acetylmuramoyl-L-alanyl-D-glutamyl-6-carboxy-L-lysyl-D-alanyl-D-alanine + di-trans,poly-cis-Undecaprenyl phosphate <=> UMP + Undecaprenyl-diphospho-N-acetylmuramoyl-L-alanyl-D-glutamyl-meso-2,6-diaminopimeloyl-D-alanyl-D-alanine (R05630, EC 2.7.8.13). Catalysed by phospho-N-acetylmuramoyl-pentapeptide-transferase: mraY (JG479_03135).
* Undecaprenyl-diphospho-N-acetylmuramoyl-L-alanyl-D-glutamyl-meso-2,6-diaminopimeloyl-D-alanyl-D-alanine <=> Undecaprenyl-diphospho-N-acetylmuramoyl-(N-acetylglucosamine)-L-alanyl-D-glutamyl-meso-2,6-diaminopimeloyl-D-alanyl-D-alanine. Undecaprenyl-diphospho-N-acetylmuramoyl-L-alanyl-D-glutamyl-meso-2,6-diaminopimeloyl-D-alanyl-D-alanine + UDP-N-acetyl-alpha-D-glucosamine <=> Undecaprenyl-diphospho-N-acetylmuramoyl-(N-acetylglucosamine)-L-alanyl-D-glutamyl-meso-2,6-diaminopimeloyl-D-alanyl-D-alanine + UDP (R05032, EC 2.4.1.227). Catalysed by UDP-N-acetylglucosamine--N-acetylmuramyl-(pentapeptide) pyrophosphoryl-undecaprenol N-acetylglucosamine transferase: murG (JG479_03150).
* UDP-glucose <=> D-Glucose 1-phosphate. UDP-glucose + H2O <=> UMP + D-Glucose 1-phosphate (R00287, EC 3.6.1.9). Catalysed by nucleoside triphosphate diphosphatase: mazG.
* Sucrose <=> D-Glucose + D-Fructose. Sucrose + H2O <=> D-Fructose + D-Glucose (R00801, EC 3.2.1.20). Catalysed by alpha-glucosidase: JG479_07015, JG479_15405.
* Sucrose <=> D-Glucose 1-phosphate. Sucrose + Orthophosphate <=> D-Fructose + D-Glucose 1-phosphate (R00803, EC 2.4.1.7). Catalysed by sucrose phosphorylase: JG479_17655, JG479_18710.
* UDP-glucose <=> Cellulose. UDP-glucose + Cellulose <=> UDP + Cellulose (R02889, EC 2.4.1.12). Catalysed by cellulose synthase (UDP-forming): bcsA (JG479_11695).
* Cellobiose <=> D-Glucose. Cellobiose + H2O <=> 2 D-Glucose (R00306, EC 3.2.1.21). Catalysed by beta-glucosidase: JG479_08840, JG479_08860, JG479_09290, JG479_09430; beta-glucosidase: JG479_09300, JG479_09435.
* Cellulose <=> Cellodextrin. Cellulose + H2O <=> Cellulose + Cellodextrin (R11307, EC 3.2.1.4). Catalysed by endoglucanase: JG479_08835, JG479_17320.
* Cellodextrin <=> Cellobiose. Cellodextrin + (n-2) H2O <=> (n-2) D-Glucose + Cellobiose (R02887, EC 3.2.1.21). Catalysed by beta-glucosidase: JG479_08840, JG479_08860, JG479_09290, JG479_09430; beta-glucosidase: JG479_09300, JG479_09435.
* Cellodextrin <=> Cellobiose (R11308, EC 3.2.1.4). Catalysed by endoglucanase: JG479_08835, JG479_17320.
* beta-D-Glucoside <=> D-Glucose. beta-D-Glucoside + H2O <=> D-Glucose + ROH (R03527, EC 3.2.1.21). Catalysed by beta-glucosidase: JG479_08840, JG479_08860, JG479_09290, JG479_09430; beta-glucosidase: JG479_09300, JG479_09435.
* D-Glucuronolactone <=> D-Glucarate. D-Glucuronolactone + NAD+ + 2 H2O <=> D-Glucarate + NADH + H+ (R02957, EC 1.2.1.3). Catalysed by aldehyde dehydrogenase (NAD+): JG479_09495.
* O-Succinyl-L-homoserine <=> 2-Oxobutanoate. O-Succinyl-L-homoserine + H2O <=> 2-Oxobutanoate + Succinate + Ammonia (R00999, EC 2.5.1.48). Catalysed by cystathionine gamma-synthase: metB.
* O-Succinyl-L-homoserine <=> L-Homocysteine. O-Succinyl-L-homoserine + Hydrogen sulfide <=> L-Homocysteine + Succinate (R01288, EC 2.5.1.48). Catalysed by cystathionine gamma-synthase: metB.
* Indole-3-acetaldehyde <=> Indole-3-acetate. Indole-3-acetaldehyde + NAD+ + H2O <=> Indole-3-acetate + NADH + H+ (R02678, EC 1.2.1.3). Catalysed by aldehyde dehydrogenase (NAD+): JG479_09495.
* (Indol-3-yl)acetamide <=> Indole-3-acetate. (Indol-3-yl)acetamide + H2O <=> Indole-3-acetate + Ammonia (R03096, EC 3.5.1.4). Catalysed by amidase: JG479_17550, JG479_18840.
* L-Formylkynurenine <=> Formylanthranilate. L-Formylkynurenine + H2O <=> Formylanthranilate + L-Alanine (R03936, EC 3.7.1.3). Catalysed by kynureninase: JG479_00305.
* Anthranilate <=> L-Kynurenine. L-Kynurenine + H2O <=> Anthranilate + L-Alanine (R00987, EC 3.7.1.3). Catalysed by kynureninase: JG479_00305.
* 3-Hydroxyanthranilate <=> Cinnavalininate. 2 3-Hydroxyanthranilate + 4 Oxygen <=> Cinnavalininate + 2 Superoxide + 2 Hydrogen peroxide + 2 H+ (R02670, EC 1.11.1.21, 1.11.1.6). Catalysed by catalase: JG479_03475, JG479_18795; catalase-peroxidase: katG.
* Nicotinate D-ribonucleotide <=> Deamino-NAD+. Deamino-NAD+ + H2O <=> AMP + Nicotinate D-ribonucleotide (R03004, EC 3.6.1.9). Catalysed by nucleoside triphosphate diphosphatase: mazG.
* Nicotinate D-ribonucleotide <=> Nicotinate D-ribonucleoside. Nicotinate D-ribonucleotide + H2O <=> Nicotinate D-ribonucleoside + Orthophosphate (R03346, EC 3.1.3.5). Catalysed by 5'/3'-nucleotidase: surE; 5'-nucleotidase / UDP-sugar diphosphatase: JG479_11720, JG479_18000.
* Nicotinate D-ribonucleoside <=> Nicotinate. Nicotinate D-ribonucleoside + Orthophosphate <=> Nicotinate + alpha-D-Ribose 1-phosphate + H+ (R02295, EC 2.4.2.1). Catalysed by purine-nucleoside phosphorylase: deoD.
* NAD+ <=> NADP+. ATP + NAD+ <=> ADP + NADP+ (R00104, EC 2.7.1.23). Catalysed by NAD+ kinase: nadK (JG479_09780).
* NAD+ <=> NADP+. NADPH + NAD+ <=> NADP+ + NADH (R00112, EC 1.6.1.1). Catalysed by NAD(P) transhydrogenase: sthA (JG479_00685).
* NAD+ <=> Nicotinamide. NAD+ + Histone N6-acetyl-L-lysine + H2O <=> Nicotinamide + Histone-L-lysine + O-Acetyl-ADP-ribose + H+ (R10633, EC 2.3.1.286). Catalysed by NAD-dependent protein deacetylase/lipoamidase: JG479_19210.
* NAD+ <=> Nicotinamide. NAD+ + Protein N6-acetyl-L-lysine + H2O <=> Nicotinamide + Protein lysine + O-Acetyl-ADP-ribose + H+ (R10634, EC 2.3.1.286). Catalysed by NAD-dependent protein deacetylase/lipoamidase: JG479_19210.
* dGDP <=> dGTP. dGTP + Pyruvate <=> dGDP + Phosphoenolpyruvate (R01858, EC 2.7.1.40). Catalysed by pyruvate kinase: pyk.
* dGDP <=> dGMP. ATP + dGMP <=> ADP + dGDP (R02090, EC 2.7.4.8). Catalysed by guanylate kinase: gmk.
* dCDP <=> dCMP. ATP + dCMP <=> ADP + dCDP (R01665, EC 2.7.4.25). Catalysed by CMP/dCMP kinase: cmk.
* 4-Methyl-2-oxopentanoate <=> L-Leucine. L-Leucine + H2O + NAD+ <=> 4-Methyl-2-oxopentanoate + Ammonia + NADH + H+ (R01088, EC 1.4.1.9). Catalysed by leucine dehydrogenase: JG479_10040.
* Links Enzyme N6-(lipoyl)lysine + 4-Methyl-2-oxopentanoate and [Dihydrolipoyllysine-residue (2-methylpropanoyl)transferase] S-(3-methylbutanoyl)dihydrolipoyllysine. 4-Methyl-2-oxopentanoate + Enzyme N6-(lipoyl)lysine <=> [Dihydrolipoyllysine-residue (2-methylpropanoyl)transferase] S-(3-methylbutanoyl)dihydrolipoyllysine + CO2 (R01702, EC 1.2.4.4). Catalysed by 2-oxoisovalerate dehydrogenase E1 component subunit alpha: JG479_08275; 2-oxoisovalerate dehydrogenase E1 component subunit beta: JG479_08270.
* (Alginate)n <=> Oligouronide with 4-deoxy-alpha-L-erythro-hex-4-enopyranuronosyl group (R03706, EC 4.2.2.3). Catalysed by poly(beta-D-mannuronate) lyase: JG479_10460.
* L-Alanine <=> Pyruvate. L-Alanine + NAD+ + H2O <=> Pyruvate + Ammonia + NADH + H+ (R00396, EC 1.4.1.1). Catalysed by alanine dehydrogenase: ald (JG479_08725).
* L-Alanine <=> D-Alanine (R00401, EC 5.1.1.1). Catalysed by alanine racemase: alr (JG479_13270).
* 4-Guanidinobutanamide <=> 4-Guanidinobutanoate. 4-Guanidinobutanamide + H2O <=> 4-Guanidinobutanoate + Ammonia (R03180, EC 3.5.1.4). Catalysed by amidase: JG479_17550, JG479_18840.
* Indole <=> L-Tryptophan. L-Serine + Indole <=> L-Tryptophan + H2O (R00674, EC 4.2.1.20). Catalysed by tryptophan synthase alpha chain: trpA; tryptophan synthase beta chain: trpB.
* Pyridoxal phosphate <=> Pyridoxamine phosphate. Pyridoxamine phosphate + H2O + Oxygen <=> Pyridoxal phosphate + Ammonia + Hydrogen peroxide (R00277, EC 1.4.3.5). Catalysed by pyridoxamine 5'-phosphate oxidase: pdxH.
* D-Gluconic acid <=> D-Glucono-1,5-lactone. D-Glucono-1,5-lactone + H2O <=> D-Gluconic acid (R01519, EC 3.1.1.17). Catalysed by gluconolactonase: JG479_08975.
* D-Gluconic acid <=> 6-Phospho-D-gluconate. ATP + D-Gluconic acid <=> ADP + 6-Phospho-D-gluconate (R01737, EC 2.7.1.12). Catalysed by gluconokinase: JG479_17155.
* Thymine <=> Thymidine. Thymidine + Orthophosphate <=> Thymine + 2-Deoxy-D-ribose 1-phosphate (R01570, EC 2.4.2.2). Catalysed by purine/pyrimidine-nucleoside phosphorylase: JG479_12495.
* Thymidine <=> dTMP. ATP + Thymidine <=> ADP + dTMP (R01567, EC 2.7.1.21). Catalysed by thymidine kinase: JG479_18255.
* dTTP <=> dTMP. dTTP + H2O <=> dTMP + Diphosphate (R11323, EC 3.6.1.9, 3.6.1.-). Catalysed by nucleoside triphosphate diphosphatase: mazG; nucleoside triphosphate pyrophosphatase: maf.
* dTMP <=> Thymine. dTMP + H2O <=> Thymine + 2-Deoxy-D-ribose 1-phosphate (R12956, EC 3.2.2.10). Catalysed by pyrimidine/purine-5'-nucleotide nucleosidase: JG479_17200.
* Thymidine <=> dTMP. dTMP + H2O <=> Thymidine + Orthophosphate (R01569, EC 3.1.3.5, 3.1.3.-). Catalysed by 5'/3'-nucleotidase: surE; pyrimidine 5'-nucleotidase: yjjG; 5'-nucleotidase / UDP-sugar diphosphatase: JG479_11720, JG479_18000.
* 7,8-Diaminononanoate <=> 8-Amino-7-(carboxyamino)nonanoate. 7,8-Diaminononanoate + CO2 <=> 8-Amino-7-(carboxyamino)nonanoate (R12933, EC 6.3.3.3). Catalysed by dethiobiotin synthetase: bioD.
* 3-Hydroxypimeloyl-CoA <=> 3-Oxopimeloyl-CoA. 3-Hydroxypimeloyl-CoA + NAD+ <=> 3-Oxopimeloyl-CoA + NADH + H+ (R05305, EC 1.1.1.35). Catalysed by 3-hydroxyacyl-CoA dehydrogenase / enoyl-CoA hydratase / 3-hydroxybutyryl-CoA epimerase: fadJ; 3-hydroxyacyl-CoA dehydrogenase / enoyl-CoA hydratase / 3-hydroxybutyryl-CoA epimerase / enoyl-CoA isomerase: fadB.
* 3-Oxopimeloyl-CoA <=> Glutaryl-CoA. 3-Oxopimeloyl-CoA + CoA <=> Glutaryl-CoA + Acetyl-CoA (R05586, EC 2.3.1.16). Catalysed by acetyl-CoA acyltransferase: fadA, fadI.
* Biotin <=> Biotinyl-5'-AMP. ATP + Biotin <=> Diphosphate + Biotinyl-5'-AMP (R01074, EC 6.3.4.15). Catalysed by BirA family transcriptional regulator, biotin operon repressor / biotin---[acetyl-CoA-carboxylase] ligase: birA (JG479_00595).
* Biotinyl-5'-AMP <=> Holo-[carboxylase]. Biotinyl-5'-AMP + Apo-[carboxylase] <=> AMP + Holo-[carboxylase] (R05145, EC 6.3.4.15). Catalysed by BirA family transcriptional regulator, biotin operon repressor / biotin---[acetyl-CoA-carboxylase] ligase: birA.
* Allantoate <=> (S)-Ureidoglycine. Allantoate + H2O <=> (S)-Ureidoglycine + Ammonia + CO2 (R02423, EC 3.5.3.9). Catalysed by allantoate deiminase: JG479_18860.
* HCO3- <=> CO2. HCO3- + H+ <=> CO2 + H2O (R10092, EC 4.2.1.1). Catalysed by carbonic anhydrase: can (JG479_01555).
* (S)-Ureidoglycine <=> Glycine. (S)-Ureidoglycine + Glyoxylate <=> Glycine + Oxalureate (R10908, EC 2.6.1.112). Catalysed by (S)-ureidoglycine---glyoxylate transaminase: JG479_18855.
* Starch <=> alpha-D-Glucose. Starch + H2O <=> D-Glucose + Starch (R01790, EC 3.2.1.3). Catalysed by glucoamylase: JG479_07045.
* Starch <=> Dextrin. Starch <=> Dextrin + Maltose (R02112, EC 3.2.1.1). Catalysed by alpha-amylase: JG479_13680.
* Maltodextrin <=> Maltose. Maltodextrin + H2O <=> Maltose (R11262, EC 3.2.1.1). Catalysed by alpha-amylase: JG479_13680.
* Maltose <=> D-Glucose. Maltose + H2O <=> 2 D-Glucose (R00028, EC 3.2.1.20). Catalysed by alpha-glucosidase: JG479_07015, JG479_15405.
* Maltose <=> D-Glucose. Amylose + n D-Glucose <=> n Maltose (R05196, EC 2.4.1.25). Catalysed by 4-alpha-glucanotransferase: malQ.
* Tetrahydrobiopterin <=> 4a-Hydroxytetrahydrobiopterin. L-Phenylalanine + Tetrahydrobiopterin + Oxygen <=> L-Tyrosine + 4a-Hydroxytetrahydrobiopterin (R07211, EC 1.14.16.1). Catalysed by phenylalanine-4-hydroxylase: JG479_05170.
* 4a-Hydroxytetrahydrobiopterin <=> Dihydrobiopterin. 4a-Hydroxytetrahydrobiopterin <=> Dihydrobiopterin + H2O (R04734, EC 4.2.1.96). Catalysed by 4a-hydroxytetrahydrobiopterin dehydratase: JG479_05175.
* Tetrahydrobiopterin <=> 7,8-Dihydrobiopterin. Tetrahydrobiopterin + NADP+ <=> 7,8-Dihydrobiopterin + NADPH + H+ (R11765, EC 1.5.1.3). Catalysed by dihydrofolate reductase: folA.
* L-Ornithine <=> L-Proline. L-Ornithine <=> L-Proline + Ammonia (R00671, EC 4.3.1.12). Catalysed by ornithine cyclodeaminase: JG479_16820.
* Naringenin <=> Naringenin 7-O-beta-D-glucoside. Naringenin 7-O-beta-D-glucoside + H2O <=> Naringenin + beta-D-Glucose (R13081, EC 3.2.1.21). Catalysed by beta-glucosidase: JG479_08840, JG479_08860, JG479_09290, JG479_09430; beta-glucosidase: JG479_09300, JG479_09435.
* (S)-4-Hydroxymandelonitrile <=> Dhurrin. Dhurrin + H2O <=> (S)-4-Hydroxymandelonitrile + beta-D-Glucose (R10035, EC 3.2.1.21). Catalysed by beta-glucosidase: JG479_08840, JG479_08860, JG479_09290, JG479_09430; beta-glucosidase: JG479_09300, JG479_09435.
* Reduced FMN <=> Prenylated FMNH2. Dimethylallyl phosphate + Reduced FMN <=> Prenylated FMNH2 + Orthophosphate (R11225, EC 2.5.1.129). Catalysed by flavin prenyltransferase: JG479_12555.
* S-(Hydroxymethyl)glutathione <=> S-Formylglutathione. S-(Hydroxymethyl)glutathione + NAD+ <=> S-Formylglutathione + NADH + H+ (R06983, EC 1.1.1.284). Catalysed by S-(hydroxymethyl)glutathione dehydrogenase / alcohol dehydrogenase: JG479_07210.
* S-Formylglutathione <=> Formate. S-Formylglutathione + H2O <=> Formate + Glutathione (R00527, EC 3.1.2.12). Catalysed by S-formylglutathione hydrolase: fghA (JG479_07205).
* Molybdoenzyme molybdenum cofactor <=> Guanylyl molybdenum cofactor. Molybdoenzyme molybdenum cofactor + GTP <=> Guanylyl molybdenum cofactor + Diphosphate (R11581, EC 2.7.7.77). Catalysed by molybdenum cofactor guanylyltransferase: JG479_09175.
* 5-Oxoproline <=> L-Glutamate. ATP + 5-Oxoproline + 2 H2O <=> ADP + Orthophosphate + L-Glutamate (R00251, EC 3.5.2.9). Catalysed by 5-oxoprolinase (ATP-hydrolysing) subunit A: JG479_16595; 5-oxoprolinase (ATP-hydrolysing) subunit B: pxpB (JG479_07550); 5-oxoprolinase (ATP-hydrolysing) subunit C: JG479_07545.
* Propanoate <=> Propanoyl-CoA. ATP + Propanoate + CoA <=> AMP + Diphosphate + Propanoyl-CoA (R00925, EC 6.2.1.1, 6.2.1.17). Catalysed by acetyl-CoA synthetase: acs; propionyl-CoA synthetase: JG479_13130.
* Propanoate <=> Propanoyl phosphate. ATP + Propanoate <=> ADP + Propanoyl phosphate (R01353, EC 2.7.2.1). Catalysed by acetate kinase: JG479_06935.
* myo-Inositol 4-phosphate <=> myo-Inositol. myo-Inositol 4-phosphate + H2O <=> myo-Inositol + Orthophosphate (R01186, EC 3.1.3.25). Catalysed by myo-inositol-1(or 4)-monophosphatase: suhB.
* N-Carbamoylputrescine <=> Putrescine. N-Carbamoylputrescine + H2O <=> Putrescine + CO2 + Ammonia (R01152, EC 3.5.1.53). Catalysed by N-carbamoylputrescine amidase: JG479_06320.
* 4-Aminobutyraldehyde <=> 4-Aminobutanoate. 4-Aminobutyraldehyde + NADP+ + H2O <=> 4-Aminobutanoate + NADPH + H+ (R01986, EC 1.2.1.3). Catalysed by aldehyde dehydrogenase (NAD+): JG479_09495.
* 4-Aminobutyraldehyde <=> 4-Aminobutanoate. 4-Aminobutyraldehyde + NAD+ + H2O <=> 4-Aminobutanoate + NADH + H+ (R02549, EC 1.2.1.3). Catalysed by aldehyde dehydrogenase (NAD+): JG479_09495.
* 3,4-Dihydroxymandelaldehyde <=> 3,4-Dihydroxyphenylethyleneglycol. 3,4-Dihydroxyphenylethyleneglycol + NAD+ <=> 3,4-Dihydroxymandelaldehyde + NADH + H+ (R04880, EC 1.1.1.1). Catalysed by S-(hydroxymethyl)glutathione dehydrogenase / alcohol dehydrogenase: JG479_07210; alcohol dehydrogenase, propanol-preferring: adhP.
* L-Glutamate 5-semialdehyde <=> L-Glutamate. L-Glutamate 5-semialdehyde + NAD+ + H2O <=> L-Glutamate + NADH + H+ (R00245, EC 1.2.1.88). Catalysed by RHH-type transcriptional regulator, proline utilization regulon repressor / proline dehydrogenase / delta 1-pyrroline-5-carboxylate dehydrogenase: putA.
* 3'-Phosphoadenylyl sulfate <=> Adenylyl sulfate. 3'-Phosphoadenylyl sulfate + H2O <=> Adenylyl sulfate + Orthophosphate (R00508, EC 3.1.3.7). Catalysed by 3'(2'), 5'-bisphosphate nucleotidase: cysQ (JG479_01170), cysQ (JG479_15090).
* Lactose <=> alpha-D-Glucose + D-Galactose. Lactose + H2O <=> alpha-D-Glucose + D-Galactose (R01678, EC 3.2.1.23). Catalysed by beta-galactosidase: JG479_13070.
* Raffinose <=> Sucrose. Raffinose + H2O <=> D-Galactose + Sucrose (R01103, EC 3.2.1.22). Catalysed by alpha-galactosidase: JG479_00930.
* Melibiose <=> D-Glucose. Melibiose + H2O <=> D-Galactose + D-Glucose (R01101, EC 3.2.1.22). Catalysed by alpha-galactosidase: JG479_00930.
